One subsystem of AGORA2 Escherichia coli IHE3034, a genome-scale metabolic model of Escherichia coli IHE3034, version 2.01: 4 reactions and 16 genes.

reaction | equation | compartment | EC | gene rule | PMID
Retinol Dehydrogenase (All-Trans) | NAD+ + All-trans-Retinol <-> H+ + NADH + All-trans-Retinal | cytosol | 1.1.1.1, 1.1.1.105 | WP_000737377.1 or WP_000645197.1 or ECOK1_RS22450 or ECOK1_RS08540 or ECOK1_RS24675 or ECOK1_RS03540 or ECOK1_RS01700 or WP_001058819.1 or WP_001555771.1 or ECOK1_RS20860 or ECOK1_RS07245 or WP_000234743.1 | -
Retinol Isomerase (11-Cis) | All-trans-Retinol <-> 11-cis-retinol | cytosol | 5.2.1.7 | WP_001216325.1 | -
Long-Chain-Alcohol O-Fatty-Acyltransferase | Palmitoyl-CoA (n-C16:0CoA) + 11-cis-retinol <-> 11-Cis-Retinyl-Palmitate + CoA | cytosol | 2.3.1.75, 2.3.1.76, 2.3.1.135 | ECOK1_RS13185 or WP_000584523.1 or WP_000086709.1 | -
Acyl-CoA:retinol O-acyltransferase | Acyl coenzyme A + All-trans-Retinol <-> Retinyl Ester + CoA + H+ | cytosol | - | WP_000584523.1 or ECOK1_RS13185 or WP_000086709.1 | -

Genes: ECOK1_RS13185, WP_000584523.1, WP_000086709.1, WP_000737377.1, WP_000645197.1, ECOK1_RS22450, ECOK1_RS08540, ECOK1_RS24675, ECOK1_RS03540, ECOK1_RS01700, WP_001058819.1, WP_001555771.1, ECOK1_RS20860, ECOK1_RS07245, WP_000234743.1, WP_001216325.1

Subsystem: Vitamin A metabolism